cardiolipin biosynthesis III in Isoalcanivorax pacificus
Subsystem of Alcanivorax-pacificus (paromita98/RECONSTRUCTION-OF-GENOME-SCALE-METABOLIC-MODEL), a genome-scale metabolic model of Isoalcanivorax pacificus. It holds 33 reactions.

reaction | equation | compartment | EC | gene rule | PMID
rxn06045_c0: CDPdiacylglycerol:sn-glycerol-3-phosphate 3-phosphatidyltransferase | Glycerol-3-phosphate + CDP-diacylglycerol <-> CMP + Phosphatidylglycerophosphate | cytosol | 2.7.8.5 | - | -
rxn06080_c0: Phosphatidylglycerophosphate phosphohydrolase | H2O + Phosphatidylglycerophosphate -> Phosphate + H+ + Phosphatidylglycerol | cytosol | 3.1.3.27 | - | -
rxn10107_c0: Phosphatidylglycerol phosphate phosphatase (Ecoli) | H2O + Phosphatidylglycerophosphate -> Phosphate + H+ + Phospatidylglycerol (Ecoli) | cytosol | 3.1.3.27 | - | -
rxn09108_c0: Phosphatidylglycerol synthase (n-C12:0) | Glycerol-3-phosphate + CDP-1,2-didodecanoylglycerol -> CMP + Phosphatidylglycerophosphate didodecanoyl | cytosol | 2.7.8.5 | - | -
rxn09101_c0: phosphatidylglycerol phosphate phosphatase (n-C14:0) | H2O + Phosphatidylglycerophosphate didodecanoyl -> Phosphate + H+ + Phosphatidylglycerol didodecanoyl | cytosol | 3.1.3.27 | - | -
rxn09109_c0: Phosphatidylglycerol synthase (n-C14:0) | Glycerol-3-phosphate + CDP-1,2-ditetradecanoylglycerol -> CMP + Phosphatidylglycerophosphate ditetradecanoyl | cytosol | 2.7.8.5 | - | -
rxn09102_c0: phosphatidylglycerol phosphate phosphatase (n-C14:0) | H2O + Phosphatidylglycerophosphate ditetradecanoyl -> Phosphate + H+ + Phosphatidylglycerol ditetradecanoyl | cytosol | 3.1.3.27 | - | -
rxn09110_c0: Phosphatidylglycerol synthase (n-C14:1) | Glycerol-3-phosphate + CDP-1,2-ditetradec-7-enoylglycerol -> CMP + Phosphatidylglycerophosphate ditetradec-7-enoyl | cytosol | 2.7.8.5 | - | -
rxn09103_c0: phosphatidylglycerol phosphate phosphatase (n-C14:1) | H2O + Phosphatidylglycerophosphate ditetradec-7-enoyl -> Phosphate + H+ + Phosphatidylglycerol ditetradec-7-enoyl | cytosol | 3.1.3.27 | - | -
rxn09111_c0: Phosphatidylglycerol synthase (n-C16:0) | Glycerol-3-phosphate + CDP-1,2-dihexadecanoylglycerol -> CMP + Phosphatidylglycerophosphate dihexadecanoyl | cytosol | 2.7.8.5 | - | -
rxn09104_c0: phosphatidylglycerol phosphate phosphatase (n-C16:0) | H2O + Phosphatidylglycerophosphate dihexadecanoyl -> Phosphate + H+ + Phosphatidylglycerol dihexadecanoyl | cytosol | 3.1.3.27 | - | -
rxn09112_c0: Phosphatidylglycerol synthase (n-C16:1) | Glycerol-3-phosphate + CDP-1,2-dihexadec-9-enoylglycerol -> CMP + Phosphatidylglycerophosphate dihexadec-9-enoyl | cytosol | 2.7.8.5 | - | -
rxn09105_c0: phosphatidylglycerol phosphate phosphatase (n-C16:1) | H2O + Phosphatidylglycerophosphate dihexadec-9-enoyl -> Phosphate + H+ + Phosphatidylglycerol dihexadec-9-enoyl | cytosol | 3.1.3.27 | - | -
rxn09113_c0: Phosphatidylglycerol synthase (n-C18:0) | Glycerol-3-phosphate + CDP-1,2-dioctadecanoylglycerol -> CMP + Phosphatidylglycerophosphate dioctadecanoyl | cytosol | 2.7.8.5 | - | -
rxn09106_c0: phosphatidylglycerol phosphate phosphatase (n-C18:0) | H2O + Phosphatidylglycerophosphate dioctadecanoyl -> Phosphate + H+ + Phosphatidylglycerol dioctadecanoyl | cytosol | 3.1.3.27 | - | -
rxn09114_c0: Phosphatidylglycerol synthase (n-C18:1) | Glycerol-3-phosphate + CDP-1,2-dioctadec-11-enoylglycerol -> CMP + Phosphatidylglycerophosphate dioctadec-11-enoyl | cytosol | 2.7.8.5 | - | -
rxn09107_c0: phosphatidylglycerol phosphate phosphatase (n-C18:1) | H2O + Phosphatidylglycerophosphate dioctadec-11-enoyl -> Phosphate + H+ + Phosphatidylglycerol dioctadec-11-enoyl | cytosol | 3.1.3.27 | - | -
rxn10259_c0: isoheptadecanoyl-CDPdiacylglycerol:sn-glycerol-3-phosphate 3-phosphatidyltransferase | Glycerol-3-phosphate + CDP-1,2-diisoheptadecanoylglycerol <-> CMP + Diisoheptadecanoylphosphatidylglycerophosphate | cytosol | 2.7.8.5 | - | -
rxn10265_c0: isoheptadecanoyl-Phosphatidylglycerophosphate phosphohydrolase | H2O + Diisoheptadecanoylphosphatidylglycerophosphate -> Phosphate + H+ + Diisoheptadecanoylphosphatidylglycerol | cytosol | 3.1.3.27 | - | -
rxn10260_c0: anteisoheptadecanoyl-CDPdiacylglycerol:sn-glycerol-3-phosphate 3-phosphatidyltransferase | Glycerol-3-phosphate + CDP-1,2-dianteisoheptadecanoylglycerol <-> CMP + Dianteisoheptadecanoylphosphatidylglycerophosphate | cytosol | 2.7.8.5 | - | -
rxn10266_c0: anteisoheptadecanoyl-Phosphatidylglycerophosphate phosphohydrolase | H2O + Dianteisoheptadecanoylphosphatidylglycerophosphate -> Phosphate + H+ + Dianteisoheptadecanoylphosphatidylglycerol | cytosol | 3.1.3.27 | - | -
rxn10261_c0: isotetradecanoyl-CDPdiacylglycerol:sn-glycerol-3-phosphate 3-phosphatidyltransferase | Glycerol-3-phosphate + CDP-1,2-diisotetradecanoylglycerol <-> CMP + Diisotetradecanoylphosphatidylglycerophosphate | cytosol | 2.7.8.5 | - | -
rxn10267_c0: isotetradecanoyl-Phosphatidylglycerophosphate phosphohydrolase | H2O + Diisotetradecanoylphosphatidylglycerophosphate -> Phosphate + H+ + Diisotetradecanoylphosphatidylglycerol | cytosol | 3.1.3.27 | - | -
rxn10262_c0: isopentadecanoyl-CDPdiacylglycerol:sn-glycerol-3-phosphate 3-phosphatidyltransferase | Glycerol-3-phosphate + CDP-1,2-diisopentadecanoylglycerol <-> CMP + Diisopentadecanoylphosphatidylglycerophosphate | cytosol | 2.7.8.5 | - | -
rxn10268_c0: isopentadecanoyl-Phosphatidylglycerophosphate phosphohydrolase | H2O + Diisopentadecanoylphosphatidylglycerophosphate -> Phosphate + H+ + Diisopentadecanoylphosphatidylglycerol | cytosol | 3.1.3.27 | - | -
rxn10263_c0: anteisopentadecanoyl-CDPdiacylglycerol:sn-glycerol-3-phosphate 3-phosphatidyltransferase | Glycerol-3-phosphate + CDP-1,2-dianteisopentadecanoylglycerol <-> CMP + Dianteisopentadecanoylphosphatidylglycerophosphate | cytosol | 2.7.8.5 | - | -
rxn10269_c0: anteisopentadecanoyl-Phosphatidylglycerophosphate phosphohydrolase | H2O + Dianteisopentadecanoylphosphatidylglycerophosphate -> Phosphate + H+ + Dianteisopentadecanoylphosphatidylglycerol | cytosol | 3.1.3.27 | - | -
rxn10264_c0: isohexadecanoyl-CDPdiacylglycerol:sn-glycerol-3-phosphate 3-phosphatidyltransferase | Glycerol-3-phosphate + CDP-1,2-diisohexadecanoylglycerol <-> CMP + Diisohexadecanoylphosphatidylglycerophosphate | cytosol | 2.7.8.5 | - | -
rxn10270_c0: isohexadecanoyl-Phosphatidylglycerophosphate phosphohydrolase | H2O + Diisohexadecanoylphosphatidylglycerophosphate -> Phosphate + H+ + Diisohexadecanoylphosphatidylglycerol | cytosol | 3.1.3.27 | - | -
rxn20527_c0: PGP phosphatase | H2O + phosphatidylglycerolphosphate (1-oleoyl, 2-palmitoyl) -> Phosphate + (2S)-2,3-dihydroxypropyl (2R)-2-(hexadecanoyloxy)-3-[(9Z)-octadec-9-enoyloxy]propyl phosphate | cytosol | 3.1.3.27 | - | -
rxn36936_c0: phosphatidylglycerol phosphatase | H2O + phosphatidylglycerolphosphate (1,2-di-stearoyl) -> Phosphate + phosphatidylglycerol (dioctadecanoyl, n-C18:0) | cytosol | 3.1.3.27 | - | -
rxn36937_c0: phosphatidylglycerol phosphatase | H2O + 1,2-dipalmitoyl-phosphatidylglycerol-phosphate -> Phosphate + (2R)-2,3-bis(hexadecanoyloxy)propyl (2S)-2,3-dihydroxypropyl phosphate | cytosol | 3.1.3.27 | - | -
rxn36938_c0: phosphatidylglycerol phosphatase | H2O + Phosphatidylglycerophosphate (dihexadec-9-enoyl, n-C16:1) -> Phosphate + phosphatidylglycerol (dihexadec-9-enoyl, n-C16:1) | cytosol | 3.1.3.27 | - | -